Pathway: Thiamine metabolism - Burkholderia mallei FMH 23344
KEGG pathway bmaf00730
Organism: Burkholderia mallei FMH 23344 (Prokaryotes > Bacteria > Betaproteobacteria > Burkholderia)
Derived from the reference map by orthology, which does not show that the pathway is active here.
Class: Metabolism > Metabolism of cofactors and vitamins

Thiamine biosynthesis, prokaryotes, AIR (+ DXP/glycine) => TMP/TPP (module M00895, partly present):
1. Sulfur-carrier protein => Adenylyl-[sulfur-carrier protein]. Reaction R07459. No gene is listed for this step.
2. Adenylyl-[sulfur-carrier protein] => Thiocarboxy-[sulfur-carrier protein]. Reaction R07461. No gene is listed for this step.
3. New starting compound: Glycine => Iminoglycine. Glycine + Oxygen <=> Iminoglycine + Hydrogen peroxide (R07463, EC 1.4.3.19). Catalysed by glycine oxidase: DM51_2360.
4. 1-Deoxy-D-xylulose 5-phosphate + Iminoglycine + Thiocarboxy-[sulfur-carrier protein] => 2-[(2R,5Z)-2-Carboxy-4-methylthiazol-5(2H)-ylidene]ethyl phosphate. 1-Deoxy-D-xylulose 5-phosphate + Iminoglycine + Thiocarboxy-[sulfur-carrier protein] <=> 2-[(2R,5Z)-2-Carboxy-4-methylthiazol-5(2H)-ylidene]ethyl phosphate + Sulfur-carrier protein + 2 H2O (R10247, EC 2.8.1.10). Catalysed by thiazole synthase: DM51_2358.
5. 2-[(2R,5Z)-2-Carboxy-4-methylthiazol-5(2H)-ylidene]ethyl phosphate => 2-(2-Carboxy-4-methylthiazol-5-yl)ethyl phosphate. Reaction R09977. No gene is listed for this step.
6. New starting compound: Aminoimidazole ribotide => 4-Amino-2-methyl-5-(phosphooxymethyl)pyrimidine. Aminoimidazole ribotide + S-Adenosyl-L-methionine <=> 4-Amino-2-methyl-5-(phosphooxymethyl)pyrimidine + 5'-Deoxyadenosine + L-Methionine + Formate + CO (R03472, EC 4.1.99.17). Catalysed by phosphomethylpyrimidine synthase: thiC (DM51_2687).
7. 4-Amino-2-methyl-5-(phosphooxymethyl)pyrimidine => 4-Amino-5-hydroxymethyl-2-methylpyrimidine diphosphate. ATP + 4-Amino-2-methyl-5-(phosphooxymethyl)pyrimidine <=> ADP + 4-Amino-5-hydroxymethyl-2-methylpyrimidine diphosphate (R04509, EC 2.7.4.7). Catalysed by hydroxymethylpyrimidine/phosphomethylpyrimidine kinase: thiD (DM51_1277), DM51_1670.
8. 4-Amino-5-hydroxymethyl-2-methylpyrimidine diphosphate + 2-(2-Carboxy-4-methylthiazol-5-yl)ethyl phosphate => Thiamin monophosphate. 4-Amino-5-hydroxymethyl-2-methylpyrimidine diphosphate + 2-(2-Carboxy-4-methylthiazol-5-yl)ethyl phosphate <=> Thiamin monophosphate + Diphosphate + CO2 (R10712, EC 2.5.1.3). Catalysed by thiamine-phosphate pyrophosphorylase: thiE (DM51_2357), DM51_4024.
9. Thiamin monophosphate => Thiamin diphosphate. ATP + Thiamin monophosphate <=> ADP + Thiamin diphosphate (R00617, EC 2.7.4.16). Catalysed by thiamine-monophosphate kinase: thiL (DM51_2112).

Thiamine salvage pathway, HMP/HET => TMP (module M00899, partly present):
1. 5-(2-Hydroxyethyl)-4-methylthiazole => 4-Methyl-5-(2-phosphooxyethyl)thiazole. Reaction R04448. No gene is listed for this step.
2. New starting compound: 4-Amino-5-hydroxymethyl-2-methylpyrimidine => 4-Amino-2-methyl-5-(phosphooxymethyl)pyrimidine. ATP + 4-Amino-5-hydroxymethyl-2-methylpyrimidine <=> ADP + 4-Amino-2-methyl-5-(phosphooxymethyl)pyrimidine (R03471, EC 2.7.1.49). Catalysed by hydroxymethylpyrimidine/phosphomethylpyrimidine kinase: thiD, DM51_1670.
3. 4-Amino-2-methyl-5-(phosphooxymethyl)pyrimidine => 4-Amino-5-hydroxymethyl-2-methylpyrimidine diphosphate. Reaction R04509 (thiD, DM51_1670), as in step 7 of module M00895.
4. 4-Amino-5-hydroxymethyl-2-methylpyrimidine diphosphate + 4-Methyl-5-(2-phosphooxyethyl)thiazole => Thiamin monophosphate. 4-Amino-5-hydroxymethyl-2-methylpyrimidine diphosphate + 4-Methyl-5-(2-phosphooxyethyl)thiazole <=> Diphosphate + Thiamin monophosphate (R03223, EC 2.5.1.3). Catalysed by thiamine-phosphate pyrophosphorylase: thiE, DM51_4024.

Further reactions:
* Thiamin monophosphate => Thiamine. Thiamin monophosphate + H2O <=> Thiamine + Orthophosphate (R02135, EC 3.1.3.1, 3.1.3.100). Catalysed by alkaline phosphatase: DM51_3087, DM51_3088; ribosome biogenesis GTPase / thiamine phosphate phosphatase: rsgA (DM51_188).
* Thiamin diphosphate => Thiamin monophosphate. Thiamin diphosphate + H2O <=> Thiamin monophosphate + Orthophosphate (R00615, EC 3.6.1.-). Catalysed by ribosome biogenesis GTPase / thiamine phosphate phosphatase: rsgA.
* Thiamin diphosphate => Thiamin triphosphate. Thiamin diphosphate + ADP <=> Thiamin triphosphate + AMP (R11319, EC 2.7.4.3). Catalysed by adenylate kinase: adk (DM51_1917).
* D-Glyceraldehyde 3-phosphate + Pyruvate => 1-Deoxy-D-xylulose 5-phosphate. Pyruvate + D-Glyceraldehyde 3-phosphate <=> 1-Deoxy-D-xylulose 5-phosphate + CO2 (R05636, EC 2.2.1.7). Catalysed by 1-deoxy-D-xylulose-5-phosphate synthase: dxs (DM51_4062).
* [Enzyme]-cysteine + L-Cysteine => [Enzyme]-S-sulfanylcysteine. [Enzyme]-cysteine + L-Cysteine <=> [Enzyme]-S-sulfanylcysteine + L-Alanine (R07460, EC 2.8.1.7). Catalysed by cysteine desulfurase: iscS (DM51_1395), DM51_4101.
